Cardiolipin Biosynthesis CL(20:4(5Z,8Z,11Z,14Z)/18:1(11Z)/20:4(5Z,8Z,11Z,14Z)/18:1(9Z)) (SMP0079835, PW080851)

Organism: Bos taurus
Category: Metabolic

Description:
Cardiolipin (CL) is an important component of the inner mitochondrial membrane where it constitutes about 20% of the total lipid composition. It is essential for the optimal function of numerous enzymes that are involved in mitochondrial energy metabolism. (Wikipedia) Cardiolipin biosynthesis occurs mainly in the mitochondria, but there also exists an alternative synthesis route for CDP-diacylglycerol that takes place in the endoplasmic reticulum. This second route may supplement this pathway. All membrane-localized enzymes are coloured dark green in the image. First, dihydroxyacetone phosphate (or glycerone phosphate) from glycolysis is used by the cytosolic enzyme glycerol-3-phosphate dehydrogenase [NAD(+)] to synthesize sn-glycerol 3-phosphate. Second, the mitochondrial outer membrane enzyme glycerol-3-phosphate acyltransferase esterifies an acyl-group to the sn-1 position of sn-glycerol 3-phosphate to form 1-acyl-sn-glycerol 3-phosphate (lysophosphatidic acid or LPA). Third, the enzyme 1-acyl-sn-glycerol-3-phosphate acyltransferase converts LPA into phosphatidic acid (PA or 1,2-diacyl-sn-glycerol 3-phosphate) by esterifying an acyl-group to the sn-2 position of the glycerol backbone. PA is then transferred to the inner mitochondrial membrane to continue cardiolipin synthesis. Fourth, magnesium-dependent phosphatidate cytidylyltransferase catalyzes the conversion of PA into CDP-diacylglycerol. Fifth, CDP-diacylglycerol--glycerol-3-phosphate 3-phosphatidyltransferase synthesizes phosphatidylglycerophosphate (PGP). Sixth, phosphatidylglycerophosphatase and protein-tyrosine phosphatase dephosphorylates PGP to form phosphatidylglycerol (PG). Last, cardiolipin synthase catalyzes the synthesis of cardiolipin by transferring a phosphatidyl group from a second CDP-diacylglycerol to PG. It requires a divalent metal cation cofactor.

Reactions and transport:
1. NADH + Dihydroxyacetone phosphate + Hydrogen Ion => NAD + Glycerol 3-phosphate; catalyst: Glycerol-3-phosphate dehydrogenase [NAD(+)], cytoplasmic (GPD1)
2. Arachidonyl-CoA + Glycerol 3-phosphate => Coenzyme A + LPA(20:4(5Z,8Z,11Z,14Z)/0:0); catalyst: Dihydroxyacetone phosphate acyltransferase (GNPAT)
3. LPA(20:4(5Z,8Z,11Z,14Z)/0:0) + cis-Vaccenoyl-CoA => Coenzyme A + PA(20:4(5Z,8Z,11Z,14Z)/18:1(11Z)); catalyst: 1-acyl-sn-glycerol-3-phosphate acyltransferase delta (AGPAT4)
4. Transport: PA(20:4(5Z,8Z,11Z,14Z)/18:1(11Z)) [Mitochondrial Outer Membrane] => PA(20:4(5Z,8Z,11Z,14Z)/18:1(11Z)) [Mitochondrial Inner Membrane]
5. Cytidine triphosphate + PA(20:4(5Z,8Z,11Z,14Z)/18:1(11Z)) => CDP-DG(20:4(5Z,8Z,11Z,14Z)/18:1(11Z)) + Pyrophosphate; catalyst: Phosphatidate cytidylyltransferase 2 (CDS2); EC 2.7.7.41
6. CDP-DG(20:4(5Z,8Z,11Z,14Z)/18:1(11Z)) + Glycerol 3-phosphate => Cytidine monophosphate + PGP(20:4(5Z,8Z,11Z,14Z)/18:1(11Z)); catalyst: CDP-diacylglycerol--glycerol-3-phosphate 3-phosphatidyltransferase, mitochondrial (PGS1); EC 2.7.8.5
7. Water + PGP(20:4(5Z,8Z,11Z,14Z)/18:1(11Z)) => Phosphate + PG(20:4(5Z,8Z,11Z,14Z)/18:1(11Z)); catalyst: Protein tyrosine phosphatase, mitochondrial 1 (PTPMT1)
8. CDP-DG(20:4(5Z,8Z,11Z,14Z)/18:1(9Z)) + PG(20:4(5Z,8Z,11Z,14Z)/18:1(11Z)) => Cytidine monophosphate + CL(20:4(5Z,8Z,11Z,14Z)/18:1(11Z)/20:4(5Z,8Z,11Z,14Z)/18:1(9Z)); catalyst: CRLS1 protein (CRLS1)

Linked pathways:
Glycolysis via Dihydroxyacetone phosphate

Proteins:
Glycerol-3-phosphate dehydrogenase [NAD(+)], cytoplasmic (GPD1, Q5EA88); Phosphatidate cytidylyltransferase 2 (CDS2, A0JNC1); Dihydroxyacetone phosphate acyltransferase (GNPAT, A4IF87); CDP-diacylglycerol--glycerol-3-phosphate 3-phosphatidyltransferase, mitochondrial (PGS1, Q2KJ28); CRLS1 protein (CRLS1, A5PJS7); Protein tyrosine phosphatase, mitochondrial 1 (PTPMT1, Q2NKZ7); 1-acyl-sn-glycerol-3-phosphate acyltransferase delta (AGPAT4, Q5E9R2)

Metabolites:
Arachidonyl-CoA; CDP-DG(20:4(5Z,8Z,11Z,14Z)/18:1(11Z)); CDP-DG(20:4(5Z,8Z,11Z,14Z)/18:1(9Z)); CL(20:4(5Z,8Z,11Z,14Z)/18:1(11Z)/20:4(5Z,8Z,11Z,14Z)/18:1(9Z)); Coenzyme A; Cytidine monophosphate; Cytidine triphosphate; Dihydroxyacetone phosphate; Glycerol 3-phosphate; Hydrogen Ion; LPA(20:4(5Z,8Z,11Z,14Z)/0:0); NAD; NADH; PA(20:4(5Z,8Z,11Z,14Z)/18:1(11Z)); PG(20:4(5Z,8Z,11Z,14Z)/18:1(11Z)); PGP(20:4(5Z,8Z,11Z,14Z)/18:1(11Z)); Phosphate; Pyrophosphate; Water; cis-Vaccenoyl-CoA